Lactobacillus sp. UMNPBX2 (Tjmoutinho/Lactobacillus): Alanine, aspartate and glutamate metabolism
Organism: Lactobacillus sp. UMNPBX2
11 reactions and 13 genes.
The model file names no subsystems; reactions are grouped by the subsystem or pathway that their identifiers have in BiGG, VMH, KEGG or MetaCyc, so a group may be only a fragment of its pathway.

reaction | equation | compartment | EC | gene rule | PMID
rxn00509_c: Succinate-semialdehyde:NADP+ oxidoreductase | H2O + NADP + 4-Oxobutanoate => NADPH + Succinate + 2 H+ | cytosol | 1.2.1.16, 1.2.1.79 | 2042045_._3_._peg_._864 | -
rxn00345_c: N-Acetyl-L-aspartate amidohydrolase | H2O + N-Acetyl-L-aspartate <=> Acetate + L-Aspartate | cytosol | 3.5.1.15 | 2042045_._3_._peg_._2043 | -
rxn00340_c: L-Aspartate:ammonia ligase (AMP-forming) | ATP + NH3 + L-Aspartate => PPi + AMP + 2 H+ + L-Asparagine | cytosol | 6.3.1.1, 6.3.5.4 | 2042045_._3_._peg_._1715 | -
rxn00342_c: L-Asparagine amidohydrolase | H2O + L-Asparagine => NH3 + L-Aspartate | cytosol | 3.5.1.1, 3.5.1.38 | 2042045_._3_._peg_._1094 or 2042045_._3_._peg_._2020 | -
rxn00260_c: L-Aspartate:2-oxoglutarate aminotransferase | 2-Oxoglutarate + L-Aspartate <=> L-Glutamate + Oxaloacetate | cytosol | 2.6.1.1 | 2042045_._3_._peg_._1308 or 2042045_._3_._peg_._1799 or 2042045_._3_._peg_._2054 | -
rxn00187_c: L-Glutamate:ammonia ligase (ADP-forming) | ATP + NH3 + L-Glutamate => ADP + Phosphate + L-Glutamine + H+ | cytosol | 6.3.1.2 | 2042045_._3_._peg_._580 | -
rxn00184_c: L-Glutamate:NADP+ oxidoreductase (deaminating) | H2O + NADP + L-Glutamate <=> NADPH + NH3 + 2-Oxoglutarate + H+ | cytosol | 1.4.1.3, 1.4.1.4 | 2042045_._3_._peg_._863 | -
rxn01434_c: L-Citrulline:L-aspartate ligase (AMP-forming) | ATP + L-Aspartate + Citrulline <=> PPi + AMP + 2 H+ + L-Argininosuccinate | cytosol | 6.3.4.5 | 2042045_._3_._peg_._1313 | -
rxn00802_c: 2-(Nomega-L-arginino)succinate arginine-lyase (fumarate-forming) | L-Argininosuccinate <=> L-Arginine + Fumarate | cytosol | 4.3.2.1 | 2042045_._3_._peg_._1312 | -
rxn00508_c: Succinate-semialdehyde:NAD+ oxidoreductase | H2O + NAD + 4-Oxobutanoate => NADH + Succinate + 2 H+ | cytosol | 1.2.1.16, 1.2.1.24 | 2042045_._3_._peg_._864 | -
rxn00113_c: Carbon-dioxide:ammonia ligase (ADP-forming,carbamate-phosphorylating) | H2O + 2 ATP + CO2 + NH3 <=> 2 ADP + Phosphate + 3 H+ + Carbamoylphosphate | cytosol | 6.3.4.16, 6.3.4.16- | 2042045_._3_._peg_._1349 | -

Genes: 2042045_._3_._peg_._864, 2042045_._3_._peg_._1312, 2042045_._3_._peg_._2043, 2042045_._3_._peg_._1715, 2042045_._3_._peg_._580, 2042045_._3_._peg_._1349, 2042045_._3_._peg_._863, 2042045_._3_._peg_._1308, 2042045_._3_._peg_._1799, 2042045_._3_._peg_._2054, 2042045_._3_._peg_._1313, 2042045_._3_._peg_._1094, 2042045_._3_._peg_._2020